# Phenylalanine, tyrosine and tryptophan biosynthesis - Rhodococcus sp. BH4
KEGG pathway rhbh00400
Organism: Rhodococcus sp. BH4 (Prokaryotes > Bacteria > Actinomycetota > Rhodococcus)
Projected from a reference pathway through KEGG orthologs, so not all of it need apply to this organism.
Class: Metabolism > Amino acid metabolism

## Shikimate pathway, phosphoenolpyruvate + erythrose-4P => chorismate (module M00022, complete in this genome)
Step 1: Phosphoenolpyruvate + D-Erythrose 4-phosphate => 2-Dehydro-3-deoxy-D-arabino-heptonate 7-phosphate. Phosphoenolpyruvate + D-Erythrose 4-phosphate + H2O <=> 2-Dehydro-3-deoxy-D-arabino-heptonate 7-phosphate + Orthophosphate (R01826, EC 2.5.1.54). Catalysed by 3-deoxy-7-phosphoheptulonate synthase: A0W34_16965, A0W34_22650.
Step 2: 2-Dehydro-3-deoxy-D-arabino-heptonate 7-phosphate => 3-Dehydroquinate. 2-Dehydro-3-deoxy-D-arabino-heptonate 7-phosphate <=> 3-Dehydroquinate + Orthophosphate (R03083, EC 4.2.3.4). Catalysed by 3-dehydroquinate synthase: A0W34_14230.
Step 3: 3-Dehydroquinate <=> 3-Dehydroshikimate. 3-Dehydroquinate <=> 3-Dehydroshikimate + H2O (R03084, EC 4.2.1.10). Catalysed by 3-dehydroquinate dehydratase II: A0W34_14235, A0W34_18125.
Step 4: 3-Dehydroshikimate <=> Shikimate. Shikimate + NADP+ <=> 3-Dehydroshikimate + NADPH + H+ (R02413, EC 1.1.1.25). Catalysed by shikimate dehydrogenase: A0W34_18975.
Step 5: Shikimate => Shikimate 3-phosphate. ATP + Shikimate <=> ADP + Shikimate 3-phosphate (R02412, EC 2.7.1.71). Catalysed by shikimate kinase: A0W34_14225.
Step 6: Shikimate 3-phosphate <=> 5-O-(1-Carboxyvinyl)-3-phosphoshikimate. Phosphoenolpyruvate + Shikimate 3-phosphate <=> Orthophosphate + 5-O-(1-Carboxyvinyl)-3-phosphoshikimate (R03460, EC 2.5.1.19). Catalysed by 3-phosphoshikimate 1-carboxyvinyltransferase: A0W34_10760.
Step 7: 5-O-(1-Carboxyvinyl)-3-phosphoshikimate => Chorismate. 5-O-(1-Carboxyvinyl)-3-phosphoshikimate <=> Chorismate + Orthophosphate (R01714, EC 4.2.3.5). Catalysed by chorismate synthase: A0W34_14220.

## Tryptophan biosynthesis, chorismate => tryptophan (module M00023, partly present)
Step 1: Chorismate => Anthranilate. Chorismate + Ammonia <=> Anthranilate + Pyruvate + H2O (R00985, EC 4.1.3.27). Catalysed by anthranilate synthase component I: A0W34_16020. Alternatively: Chorismate + L-Glutamine <=> Anthranilate + Pyruvate + L-Glutamate (R00986, EC 4.1.3.27). Catalysed by anthranilate synthase component I: A0W34_16020.
Step 2: Anthranilate <=> N-(5-Phospho-D-ribosyl)anthranilate. N-(5-Phospho-D-ribosyl)anthranilate + Diphosphate <=> Anthranilate + 5-Phospho-alpha-D-ribose 1-diphosphate (R01073, EC 2.4.2.18). Catalysed by anthranilate phosphoribosyltransferase: A0W34_17040.
Step 3: N-(5-Phospho-D-ribosyl)anthranilate <=> 1-(2-Carboxyphenylamino)-1-deoxy-D-ribulose 5-phosphate (R03509, EC 5.3.1.24). Catalysed by phosphoribosylanthranilate isomerase: A0W34_23385; phosphoribosyl isomerase A: A0W34_16280.
Step 4: 1-(2-Carboxyphenylamino)-1-deoxy-D-ribulose 5-phosphate <=> Indoleglycerol phosphate. 1-(2-Carboxyphenylamino)-1-deoxy-D-ribulose 5-phosphate <=> Indoleglycerol phosphate + CO2 + H2O (R03508, EC 4.1.1.48). Catalysed by indole-3-glycerol phosphate synthase: A0W34_16010.
Step 5: Indoleglycerol phosphate <=> L-Tryptophan. L-Serine + Indoleglycerol phosphate <=> L-Tryptophan + D-Glyceraldehyde 3-phosphate + H2O (R02722, EC 4.2.1.20). Catalysed by tryptophan synthase alpha chain: A0W34_16000; tryptophan synthase beta chain: A0W34_16005; tryptophan synthase beta chain: A0W34_04130.

## Phenylalanine biosynthesis, chorismate => phenylpyruvate => phenylalanine (module M00024, partly present)
Step 1: Chorismate <=> Prephenate (R01715, EC 5.4.99.5). Catalysed by chorismate mutase: A0W34_21275.
Step 2: Prephenate => Phenylpyruvate. Prephenate <=> Phenylpyruvate + H2O + CO2 (R01373, EC 4.2.1.51). Catalysed by prephenate dehydratase: A0W34_01030.
Step 3: Phenylpyruvate <=> L-Phenylalanine. L-Phenylalanine + 2-Oxoglutarate <=> Phenylpyruvate + L-Glutamate (R00694, EC 2.6.1.1, 2.6.1.9). Catalysed by aspartate aminotransferase: A0W34_01560; histidinol-phosphate aminotransferase: A0W34_01590, A0W34_16305, A0W34_17380, A0W34_24640.

## Tyrosine biosynthesis, chorismate => HPP => tyrosine (module M00025, partly present)
Step 1: Chorismate <=> Prephenate. Reaction R01715 (A0W34_21275), as in step 1 of module M00024.
Step 2: Prephenate <=> 3-(4-Hydroxyphenyl)pyruvate. Prephenate + NAD+ <=> 3-(4-Hydroxyphenyl)pyruvate + CO2 + NADH + H+ (R01728, EC 1.3.1.12). Catalysed by prephenate dehydrogenase: A0W34_01680.
Step 3: 3-(4-Hydroxyphenyl)pyruvate <=> L-Tyrosine. L-Tyrosine + 2-Oxoglutarate <=> 3-(4-Hydroxyphenyl)pyruvate + L-Glutamate (R00734, EC 2.6.1.1, 2.6.1.9). Catalysed by aspartate aminotransferase: A0W34_01560; histidinol-phosphate aminotransferase: A0W34_01590, A0W34_16305, A0W34_17380, A0W34_24640.

## Further reactions
* L-Arogenate => L-Phenylalanine. L-Arogenate <=> L-Phenylalanine + H2O + CO2 (R00691, EC 4.2.1.51). Catalysed by prephenate dehydratase: A0W34_01030.
* 3-Dehydroshikimate => 3,4-Dihydroxybenzoate. 3-Dehydroshikimate <=> 3,4-Dihydroxybenzoate + H2O (R01627, EC 4.2.1.118). Catalysed by 3-dehydroshikimate dehydratase: A0W34_18115.
* Shikimate <=> 3-Dehydroshikimate. Shikimate + NAD+ <=> 3-Dehydroshikimate + NADH + H+ (R06847, EC 1.1.1.24). Catalysed by quinate/shikimate dehydrogenase (NAD+): A0W34_18120, A0W34_22620.
* Indoleglycerol phosphate <=> Indole. Indoleglycerol phosphate <=> Indole + D-Glyceraldehyde 3-phosphate (R02340, EC 4.2.1.20). Catalysed by tryptophan synthase alpha chain: A0W34_16000; tryptophan synthase beta chain: A0W34_16005; tryptophan synthase beta chain: A0W34_04130.
* Indole => L-Tryptophan. L-Serine + Indole <=> L-Tryptophan + H2O (R00674, EC 4.2.1.20). Catalysed by tryptophan synthase alpha chain: A0W34_16000; tryptophan synthase beta chain: A0W34_16005; tryptophan synthase beta chain: A0W34_04130.
* Quinate <=> 3-Dehydroquinate. Quinate + NAD+ <=> 3-Dehydroquinate + NADH + H+ (R01872, EC 1.1.1.24). Catalysed by quinate/shikimate dehydrogenase (NAD+): A0W34_18120, A0W34_22620.

## Compounds on the reference map, across all species
Phosphoenolpyruvate; L-Tryptophan; L-Phenylalanine; L-Tyrosine; Anthranilate; 5-Phospho-alpha-D-ribose 1-diphosphate; Phenylpyruvate; 3,4-Dihydroxybenzoate; Chorismate; Prephenate; D-Erythrose 4-phosphate; Quinate; D-Fructose 1,6-bisphosphate; L-Aspartate 4-semialdehyde; Indole; Shikimate; 3-Hydroxybenzoate; L-Arogenate; 3-Dehydroquinate; D-Fructose 1-phosphate; 3-(4-Hydroxyphenyl)pyruvate; 5-O-(1-Carboxyvinyl)-3-phosphoshikimate; 1-(2-Carboxyphenylamino)-1-deoxy-D-ribulose 5-phosphate; 3-Dehydroshikimate; Shikimate 3-phosphate; Indoleglycerol phosphate; N-(5-Phospho-D-ribosyl)anthranilate; 2-Dehydro-3-deoxy-D-arabino-heptonate 7-phosphate; 6-Deoxy-5-ketofructose 1-phosphate; 2-Amino-3,7-dideoxy-D-threo-hept-6-ulosonic acid; L-Homophenylalanine; 2-Oxo-4-phenylbutyric acid; 2-Benzylmalic acid; 3-Benzylmalic acid; (4R,5R)-4,5-Dihydroxycyclohexa-1(6),2-diene-1-carboxylate

## Modules complete in this genome
* Shikimate pathway, phosphoenolpyruvate + erythrose-4P => chorismate (M00022)

## Related pathways
* Glycolysis / Gluconeogenesis; Pentose phosphate pathway; Ubiquinone and other terpenoid-quinone biosynthesis; Tyrosine metabolism; Phenylalanine metabolism; Benzoate degradation; Tryptophan metabolism; Carbon fixation by Calvin cycle; Folate biosynthesis; Biosynthesis of siderophore group nonribosomal peptides
